A KEGG organism pathway
Organism: Halorubrum trapanicum MBLA0071
Derived from the reference map by orthology, which does not show that the pathway is active here.
Only part of this genome's gene assignments is listed here.

[Reactions]
Succinate <=> Succinyl-CoA. ATP + Succinate + CoA <=> ADP + Orthophosphate + Succinyl-CoA (R00405, EC 6.2.1.5). Catalysed by succinyl-CoA synthetase alpha subunit: sucD (ACOZ36_06255); succinyl-CoA synthetase beta subunit: sucC (ACOZ36_06260).
D-Glyceraldehyde 3-phosphate <=> Glycerone phosphate (R01015, EC 5.3.1.1). Catalysed by triosephosphate isomerase (TIM): tpiA (ACOZ36_03910).
Phosphoenolpyruvate => Pyruvate. ATP + Pyruvate <=> ADP + Phosphoenolpyruvate (R00200, EC 2.7.1.40). Catalysed by pyruvate kinase: pyk (ACOZ36_01935).
Glycine => Ammonia. Glycine + Tetrahydrofolate + NAD+ <=> 5,10-Methylenetetrahydrofolate + Ammonia + CO2 + NADH + H+ (R01221, EC 1.4.1.27). Catalysed by dihydrolipoyl dehydrogenase: lpdA (ACOZ36_14055).
Coenzyme M 7-mercaptoheptanoylthreonine-phosphate heterodisulfide => Coenzyme B + Coenzyme M. Coenzyme B + Coenzyme M + 2 Reduced ferredoxin + 2 CO2 + 2 H+ <=> Coenzyme M 7-mercaptoheptanoylthreonine-phosphate heterodisulfide + 2 Oxidized ferredoxin + 2 Formate (R11944, EC 1.8.98.6). Catalysed by formate dehydrogenase (coenzyme F420) alpha subunit: fdhF (ACOZ36_08050).
Dihydrolipoylprotein => Lipoylprotein. Dihydrolipoylprotein + NAD+ <=> Lipoylprotein + NADH + H+ (R03815, EC 1.8.1.4). Catalysed by dihydrolipoyl dehydrogenase: lpdA.
O-Phospho-L-serine => L-Serine. O-Phospho-L-serine + H2O <=> L-Serine + Orthophosphate (R00582, EC 3.1.3.3). Catalysed by phosphoserine phosphatase: serB (ACOZ36_12820).
Pyruvate => Acetyl-CoA. Pyruvate + CoA + NAD+ <=> Acetyl-CoA + CO2 + NADH + H+ (R00209, EC 1.2.1.104). Catalysed by dihydrolipoyl dehydrogenase: lpdA.
2-Oxoglutarate => Succinyl-CoA. 2-Oxoglutarate + CoA + NAD+ <=> Succinyl-CoA + CO2 + NADH + H+ (R08549, EC 1.2.1.105). Catalysed by dihydrolipoyl dehydrogenase: lpdA.
L-Serine => Ammonia + Pyruvate. L-Serine <=> Pyruvate + Ammonia (R00220, EC 4.3.1.19). Catalysed by threonine dehydratase: ilvA (ACOZ36_00215), ilvA (ACOZ36_00960).
Formate => CO2. Formate + Coenzyme F420 <=> CO2 + Reduced coenzyme F420 (R10797, EC 1.17.98.3). Catalysed by formate dehydrogenase (coenzyme F420) alpha subunit: fdhF.

This pathway is Carbon metabolism - Halorubrum trapanicum MBLA0071.
KEGG pathway htp01200
Class: Pathway map
